One subsystem of SRR9222326.asm1 (Gibbons-Lab/2021_microbiome_course_data), a genome-scale metabolic model of an organism or community that the file does not name: 16 reactions and 18 genes.
The model file names no subsystems; reactions are grouped by the subsystem or pathway that their identifiers have in BiGG, VMH, KEGG or MetaCyc, so a group may be only a fragment of its pathway.

- CoA + S Succinyldihydrolipoamide => Dihydrolipoamide + Succinyl-CoA in the cytosol. Oxoglutarate dehydrogenase (dihydrolipoamide S-succinyltransferase) (EC 2.3.1.61), encoded by k141_83_36.
- ATP + CoA + Succinate <=> ADP + Phosphate + Succinyl-CoA in the cytosol. Succinyl-CoA synthetase (ADP-forming) (EC 6.2.1.5), encoded by k141_68_31.
- FADH2 + Fumarate => FAD + Succinate in the cytosol. FRD (EC 1.3.5.1), encoded by k141_122_11.
- Fumarate + Menaquinol 8 => Menaquinone 8 + Succinate in the cytosol. Fumarate reductase, encoded by k141_122_11 or k141_89_59.
- 2-Demethylmenaquinol 8 + Fumarate => 2-Demethylmenaquinone 8 + Succinate in the cytosol. Fumarate reductase (EC 1.3.99.1), encoded by k141_122_11.
- Fumarate + H2O <=> L-Malate in the cytosol. Fumarase (EC 4.2.1.2), encoded by k141_124_90 or k141_91_26.
- L-Malate + NAD+ <=> H+ + NADH + Oxaloacetate in the cytosol. Malate dehydrogenase (EC 1.1.1.299, 1.1.1.37), encoded by k141_96_36.
- Acetyl-CoA + H2O + Oxaloacetate => Citrate + CoA + H+ in the cytosol. Citrate synthase (EC 2.3.3.1, 2.3.3.16, 2.3.3.3), encoded by k141_161_42.
- Citrate <=> Isocitrate in the cytosol. Aconitate hydratase (EC 4.2.1.3), encoded by k141_161_44 or (k141_112_347 and k141_112_348).
- Cis-Aconitate + H2O <=> Isocitrate in the cytosol. Aconitase (half-reaction B, Isocitrate hydro-lyase) (EC 4.2.1.3), encoded by k141_161_44.
- Isocitrate + NADP+ <=> 2-Oxoglutarate + CO2 + NADPH in the cytosol. Isocitrate dehydrogenase (NADP) (EC 1.1.1.42), encoded by k141_161_43.
- 2-Oxoglutarate + CoA + NAD+ => CO2 + NADH + Succinyl-CoA in the cytosol. 2-Oxogluterate dehydrogenase (EC 1.2.1.52, 1.2.4.2, 1.8.1.4, 2.3.1.61), encoded by k141_79_7 or k141_83_36 or k141_84_9 or (k141_146_1 and k141_79_7) or (k141_146_1 and k141_83_36) or (k141_79_7 and k141_83_36).
- 2-Oxoglutarate + CoA + 2 Oxidized ferredoxin => CO2 + 2 Reduced ferredoxin + H+ + Succinyl-CoA in the cytosol. MNXR84838, encoded by k141_124_49 and k141_124_50.
- 2-Oxoglutarate + H+ => CO2 + Succinic semialdehyde in the cytosol. 2 oxoglutarate decarboxylase (EC 4.1.1.71), encoded by k141_177_18.
- Citrate <=> Cis-Aconitate + H2O in the cytosol. Aconitase (half-reaction A, Citrate hydro-lyase) (EC 4.2.1.3), encoded by k141_161_44.
- FADH2 + Fumarate => FAD + Succinate in the cytosol. Succinate dehydrogenase (EC 1.3.5.1), encoded by k141_122_11 or k141_89_59.

Genes: k141_161_44, k141_112_347, k141_112_348, k141_79_7, k141_83_36, k141_84_9, k141_146_1, k141_161_42, k141_122_11, k141_89_59, k141_124_90, k141_91_26, k141_161_43, k141_124_49, k141_124_50, k141_96_36, k141_177_18, k141_68_31

Subsystem: Citric Acid Cycle